Pyruvate metabolism - Synechococcus sp. JA-2-3B'a(2-13)
KEGG pathway cyb00620
Organism: Synechococcus sp. JA-2-3B'a(2-13) (Prokaryotes > Bacteria > Cyanobacteriota > Synechococcus)
The steps and any description are KEGG's general ones. This genome's genes are matched to them by orthology.
Class: Metabolism > Carbohydrate metabolism

Pyruvate oxidation, pyruvate => acetyl-CoA (module M00307, complete in this genome):
1. Pyruvate + Thiamin diphosphate => 2-(alpha-Hydroxyethyl)thiamine diphosphate. Pyruvate + Thiamin diphosphate <=> 2-(alpha-Hydroxyethyl)thiamine diphosphate + CO2 (R00014, EC 1.2.4.1). Catalysed by pyruvate dehydrogenase E1 component subunit alpha: CYB_0299; pyruvate dehydrogenase E1 component subunit beta: CYB_1765.
2. 2-(alpha-Hydroxyethyl)thiamine diphosphate + Enzyme N6-(lipoyl)lysine <=> [Dihydrolipoyllysine-residue acetyltransferase] S-acetyldihydrolipoyllysine + Thiamin diphosphate (R03270, EC 1.2.4.1). Catalysed by pyruvate dehydrogenase E1 component subunit alpha: CYB_0299; pyruvate dehydrogenase E1 component subunit beta: CYB_1765.
3. [Dihydrolipoyllysine-residue acetyltransferase] S-acetyldihydrolipoyllysine <=> Acetyl-CoA + Enzyme N6-(dihydrolipoyl)lysine. Acetyl-CoA + Enzyme N6-(dihydrolipoyl)lysine <=> CoA + [Dihydrolipoyllysine-residue acetyltransferase] S-acetyldihydrolipoyllysine (R02569, EC 2.3.1.12). Catalysed by pyruvate dehydrogenase E2 component (dihydrolipoyllysine-residue acetyltransferase): CYB_1116.
  Alternative to steps 1-3: Pyruvate => Acetyl-CoA. Pyruvate + CoA + NAD+ <=> Acetyl-CoA + CO2 + NADH + H+ (R00209, EC 1.2.1.104). Catalysed by pyruvate dehydrogenase E1 component subunit alpha: CYB_0299; pyruvate dehydrogenase E1 component subunit beta: CYB_1765; dihydrolipoyl dehydrogenase: lpdA (CYB_0749); pyruvate dehydrogenase E2 component (dihydrolipoyllysine-residue acetyltransferase): CYB_1116.
4. Enzyme N6-(dihydrolipoyl)lysine <=> Enzyme N6-(lipoyl)lysine. Enzyme N6-(dihydrolipoyl)lysine + NAD+ <=> Enzyme N6-(lipoyl)lysine + NADH + H+ (R07618, EC 1.8.1.4). Catalysed by dihydrolipoyl dehydrogenase: lpdA.

Further reactions:
  Phosphoenolpyruvate => Oxaloacetate. Orthophosphate + Oxaloacetate <=> H2O + Phosphoenolpyruvate + CO2 (R00345, EC 4.1.1.31). Catalysed by phosphoenolpyruvate carboxylase: ppc (CYB_1842).
  Acetyl phosphate <=> Acetate. ATP + Acetate <=> ADP + Acetyl phosphate (R00315, EC 2.7.2.1). Catalysed by acetate kinase: ackA (CYB_1384).
  Pyruvate <=> Phosphoenolpyruvate. ATP + Pyruvate + H2O <=> AMP + Phosphoenolpyruvate + Orthophosphate (R00199, EC 2.7.9.2). Catalysed by pyruvate, water dikinase: ppsA (CYB_1115).
  Phosphoenolpyruvate => Pyruvate. ATP + Pyruvate <=> ADP + Phosphoenolpyruvate (R00200, EC 2.7.1.40). Catalysed by pyruvate kinase: pyk (CYB_1545), CYB_2384.
  Acetyl phosphate => Acetate. Acetyl phosphate + H2O <=> Acetate + Orthophosphate (R00317, EC 3.6.1.7). Catalysed by acylphosphatase: CYB_0710.
  Acetyl-CoA + Formate <=> Pyruvate. Acetyl-CoA + Formate <=> CoA + Pyruvate (R00212, EC 2.3.1.54). Catalysed by formate C-acetyltransferase: pflB (CYB_0245).
  Acetyl-CoA => (R)-2-Hydroxybutane-1,2,4-tricarboxylate. Acetyl-CoA + H2O + 2-Oxoglutarate <=> (R)-2-Hydroxybutane-1,2,4-tricarboxylate + CoA (R00271, EC 2.3.3.14). Catalysed by homocitrate synthase NifV: nifV (CYB_0424).
  (S)-Malate <=> Pyruvate. (S)-Malate + NAD+ <=> Pyruvate + CO2 + NADH + H+ (R00214, EC 1.1.1.38). Catalysed by malate dehydrogenase (oxaloacetate-decarboxylating): CYB_0613.
  Acetyl-CoA => Malonyl-CoA. ATP + Acetyl-CoA + HCO3- <=> ADP + Orthophosphate + Malonyl-CoA (R00742, EC 6.4.1.2). Catalysed by acetyl-CoA carboxylase, biotin carboxylase subunit: accC (CYB_1391); acetyl-CoA carboxylase carboxyl transferase subunit alpha: accA (CYB_2755); acetyl-CoA carboxylase carboxyl transferase subunit beta: accD (CYB_2665); acetyl-CoA carboxylase biotin carboxyl carrier protein: accB (CYB_0436).
  Acetyl-CoA => alpha-Isopropylmalate. alpha-Isopropylmalate + CoA <=> Acetyl-CoA + 3-Methyl-2-oxobutanoic acid + H2O (R01213, EC 2.3.3.13). Catalysed by 2-isopropylmalate synthase: CYB_1307, leuA (CYB_1442).
  Phosphoenolpyruvate => Pyruvate. Nucleoside triphosphate + Pyruvate <=> NDP + Phosphoenolpyruvate (R02320, EC 2.7.1.40). Catalysed by pyruvate kinase: pyk, CYB_2384.
  (S)-Malate <=> Fumarate. (S)-Malate <=> Fumarate + H2O (R01082, EC 4.2.1.2). Catalysed by fumarate hydratase, class II: CYB_0526.
  (S)-Lactate <=> Pyruvate. (S)-Lactate + NAD+ <=> Pyruvate + NADH + H+ (R00703, EC 1.1.1.27). Catalysed by L-lactate dehydrogenase: CYB_2165.
  Acetaldehyde <=> Acetyl-CoA. Acetaldehyde + CoA + NAD+ <=> Acetyl-CoA + NADH + H+ (R00228, EC 1.2.1.10). Catalysed by acetaldehyde dehydrogenase / alcohol dehydrogenase: CYB_0241.
  Ethanol <=> Acetaldehyde. Ethanol + NAD+ <=> Acetaldehyde + NADH + H+ (R00754, EC 1.1.1.1). Catalysed by acetaldehyde dehydrogenase / alcohol dehydrogenase: CYB_0241.
  (R)-S-Lactoylglutathione => (R)-Lactate. (R)-S-Lactoylglutathione + H2O <=> Glutathione + (R)-Lactate (R01736, EC 3.1.2.6). Catalysed by hydroxyacylglutathione hydrolase: CYB_0151.

Modules complete in this genome:
  Pyruvate oxidation, pyruvate => acetyl-CoA (M00307)
